Starch and sucrose metabolism in Eubacterium limosum KIST612
Subsystem of AGORA2 Eubacterium limosum KIST612, a genome-scale metabolic model of Eubacterium limosum KIST612, version 2.01. It holds 13 reactions and 12 genes.

- Maltose + maltotriose -> D-glucose + Maltotetraose in the cytosol. Amylomaltase (maltotriose) (EC 2.4.1.25), encoded by g.3647.peg.2227.
- H2O + alpha-Methyl-D-glucoside <-> D-glucose + methanol in the cytosol. beta-glucosidase (methyl-alpha-D-glucoside) (EC 3.2.1.21), encoded by g.3647.peg.4221.
- H2O + beta-Methylglucoside <-> D-glucose + methanol in the cytosol. beta-glucosidase (EC 3.2.1.21), encoded by g.3647.peg.4221.
- Maltose + Maltotetraose -> D-glucose + maltopentaose in the cytosol. Amylomaltase (maltotetraose) (EC 2.4.1.25), encoded by g.3647.peg.2227.
- Maltose + maltopentaose -> D-glucose + Maltohexaose in the cytosol. Amylomaltase (maltopentaose) (EC 2.4.1.25), encoded by g.3647.peg.2227.
- Maltose + Maltohexaose -> D-glucose + maltoheptaose in the cytosol. Amylomaltase (maltohexaose) (EC 2.4.1.25), encoded by g.3647.peg.2227.
- cellobiose + H2O -> 2 D-glucose in the cytosol. 1,4-beta-D-Glucan glucohydrolase (EC 3.2.1.21), encoded by g.3647.peg.4221.
- ADP alpha-D-glucoside(2-) -> ADP + Glycogen + H+ in the cytosol. glycogen synthase (ADPGlc) (EC 2.4.1.21), encoded by g.3647.peg.2256.
- Glycogen + phosphate -> D-Glucose 1-phosphate in the cytosol. glycogen phosphorylase, encoded by g.3647.peg.2168 or g.3647.peg.273 or g.3647.peg.2276.
- 3-Phospho-D-glyceroyl phosphate + D-Glucose 1-phosphate <-> 3-Phospho-D-glycerate + Alpha-D-Glucose 1,6-bisphosphate in the cytosol. 3 phospho D glyceroyl phosphate alpha D glucose 1 phosphate 6 phosphotransferase, encoded by g.3647.peg.2998.
- CTP + D-Glucose 1-phosphate + H+ <-> CDPglucose + Diphosphate in the cytosol. Glucose-1-phosphate cytidylyltransferase (EC 2.7.7.33), encoded by g.3647.peg.1119.
- H2O + Maltose 6-phosphate -> D-Glucose 6-phosphate + D-glucose in the cytosol. maltose-6-phosphate hydrolase (EC 3.2.1.122), encoded by g.3647.peg.132.
- Acetyl-CoA + Maltose <-> Acetyl-maltose + CoA in the cytosol. maltose O-acetyltransferase (EC 2.3.1.79), encoded by g.3647.peg.1683 or g.3647.peg.3572 or g.3647.peg.4093.

Genes: g.3647.peg.2227, g.3647.peg.4221, g.3647.peg.2998, g.3647.peg.1119, g.3647.peg.2168, g.3647.peg.273, g.3647.peg.2276, g.3647.peg.2256, g.3647.peg.132, g.3647.peg.1683, g.3647.peg.3572, g.3647.peg.4093